De Novo Triacylglycerol Biosynthesis TG(10:0/a-21:0/a-21:0) (SMP0108818, PW109861)

Organism: Bos taurus
Category: Metabolic

Summary
A triglyceride (TG, triacylglycerol, TAG, or triacylglyceride) is an ester derived from glycerol and three fatty acids. Triglycerides are the main constituents of body fat in humans and other animals, as well as vegetable fat. They are also present in the blood to enable the bidirectional transference of adipose fat and blood glucose from the liver, and are a major component of human skin oils (Wikipedia). De novo biosynthesis of triglycerides is also known as the phosphatidic acid pathway, and it is mainly associated with the liver and adipose tissue. All membrane-localized enzymes are coloured dark green in the image. First, dihydroxyacetone phosphate (or glycerone phosphate) from glycolysis is used by the cytosolic enzyme glycerol-3-phosphate dehydrogenase [NAD(+)] to synthesize sn-glycerol 3-phosphate. Second, the mitochondrial outer membrane enzyme glycerol-3-phosphate acyltransferase esterifies an acyl-group to the sn-1 position of sn-glycerol 3-phosphate to form 1-acyl-sn-glycerol 3-phosphate (lysophosphatidic acid or LPA). The next three steps are localized to the endoplasmic reticulum membrane. The enzyme 1-acyl-sn-glycerol-3-phosphate acyltransferase converts LPA into phosphatidic acid (1,2-diacyl-sn-glycerol 3-phosphate) by esterifying an acyl-group to the sn-2 position of the glycerol backbone. Next, magnesium-dependent phosphatidate phosphatase catalyzes the conversion of phosphatidic acid into diacylglycerol. Last, the enzyme diacylglycerol O-acyltransferase synthesizes triacylglycerol from diacylglycerol and a fatty acyl-CoA.

Reactions
1. NADH + Dihydroxyacetone phosphate + Hydrogen Ion => NAD + Glycerol 3-phosphate; enzyme: Glycerol-3-phosphate dehydrogenase [NAD(+)], cytoplasmic (GPD1)
2. Decanoyl-CoA + Glycerol 3-phosphate => Coenzyme A + LPA(10:0/0:0); enzyme: Dihydroxyacetone phosphate acyltransferase (GNPAT)
3. Transport: LPA(10:0/0:0) [Mitochondrial Outer Membrane] => LPA(10:0/0:0) [Endoplasmic Reticulum Membrane]
4. Anteisoheneicosanoyl-CoA + LPA(10:0/0:0) => Coenzyme A + PA(10:0/a-21:0); enzyme: 1-acyl-sn-glycerol-3-phosphate acyltransferase alpha (AGPAT1)
5. Water + PA(10:0/a-21:0) => DG(10:0/a-21:0/0:0) + Phosphate; enzyme: Lipin 1 (LPIN1)
6. Anteisoheneicosanoyl-CoA + DG(10:0/a-21:0/0:0) => Coenzyme A + TG(10:0/a-21:0/a-21:0); enzyme: Diacylglycerol O-acyltransferase 1 (DGAT1)

Linked pathways
Glycolysis via Dihydroxyacetone phosphate

Proteins
Glycerol-3-phosphate dehydrogenase [NAD(+)], cytoplasmic (GPD1, Q5EA88); Dihydroxyacetone phosphate acyltransferase (GNPAT, A4IF87); Lipin 1 (LPIN1, E1BPE8); Diacylglycerol O-acyltransferase 1 (DGAT1, Q8MK44); 1-acyl-sn-glycerol-3-phosphate acyltransferase alpha (AGPAT1, Q95JH2)

Metabolites
Anteisoheneicosanoyl-CoA; Coenzyme A; DG(10:0/a-21:0/0:0); Decanoyl-CoA; Dihydroxyacetone phosphate; Glycerol 3-phosphate; Hydrogen Ion; LPA(10:0/0:0); NAD; NADH; PA(10:0/a-21:0); Phosphate; TG(10:0/a-21:0/a-21:0); Water